sulfolactate degradation III in an organism or community that the file does not name
Subsystem of L_lactis_NZ9000 (DriesClose/Validation-PaRMMoSaHN), a genome-scale metabolic model of an organism or community that the file does not name. It holds 7 reactions and 3 genes.

reaction | equation | compartment | EC | gene rule | PMID
rxn00260_c0: L-Aspartate:2-oxoglutarate aminotransferase | 2-Oxoglutarate + L-Aspartate <-> L-Glutamate + Oxaloacetate | cytosol | 2.6.1.1 | KDHFCO_00365 or KDHFCO_00920 or KDHFCO_10455 | -
rxn00493_c0: L-Phenylalanine:2-oxoglutarate aminotransferase | 2-Oxoglutarate + L-Phenylalanine <-> L-Glutamate + Phenylpyruvate | cytosol | 2.6.1.1, 2.6.1.57, 2.6.1.27 | KDHFCO_00365 or KDHFCO_00920 or KDHFCO_10455 | -
rxn00527_c0: L-Tyrosine:2-oxoglutarate aminotransferase | 2-Oxoglutarate + L-Tyrosine <-> L-Glutamate + p-hydroxyphenylpyruvate | cytosol | 2.6.1.1 | KDHFCO_00365 or KDHFCO_00920 or KDHFCO_10455 | -
rxn00647_c0: L-Cysteine:2-oxoglutarate aminotransferase | 2-Oxoglutarate + L-Cysteine <-> L-Glutamate + Mercaptopyruvate | cytosol | 2.6.1.1 | KDHFCO_00365 or KDHFCO_00920 or KDHFCO_10455 | -
rxn01757_c0: L-Cysteate:2-oxoglutarate aminotransferase | 2-Oxoglutarate + L-Cysteate <-> L-Glutamate + 3-Sulfopyruvate | cytosol | 2.6.1.1 | KDHFCO_00365 or KDHFCO_00920 or KDHFCO_10455 | -
rxn01906_c0: 3-Sulfino-L-alanine:2-oxoglutarate aminotransferase | 2-Oxoglutarate + 3-Sulfinoalanine <-> L-Glutamate + 3-Sulfinopyruvate | cytosol | 2.6.1.1 | KDHFCO_00365 or KDHFCO_00920 or KDHFCO_10455 | -
rxn15507_c0: L-erythro-4-Hydroxyglutamate:2-oxoglutarate aminotransferase | 2-Oxoglutarate + (2S,4R)-2-amino-4-hydroxypentanedioate <-> L-Glutamate + (2R)-2-hydroxy-4-oxopentanedioate | cytosol | 2.6.1.1 | KDHFCO_00365 or KDHFCO_00920 or KDHFCO_10455 | -